preQ0 biosynthesis in an organism or community that the file does not name
Subsystem of MAG4 (Sahak212/metabolic_models), a genome-scale metabolic model of an organism or community that the file does not name. It holds 5 reactions and 1 gene.

1. GTP 7,8-8,9-dihydrolase, EC 3.5.4.16
   H2O + GTP => 2 H+ + Formate + 7,8-Dihydroneopterin 3'-triphosphate  (cytosol)
   Genes: contig_2_732261_731707
   KEGG R00424; MetaNetX MNXR100453

2. formamidopyrimidine nucleoside triphosphate amidohydrolase, EC 3.5.4.16
   H2O + Formamidopyrimidine nucleoside triphosphate <=> H+ + Formate + 2,5-Diaminopyrimidine nucleoside triphosphate  (cytosol)
   Genes: contig_2_732261_731707
   MetaNetX MNXR105382

3. 2,5-Diaminopyrimidine nucleoside triphosphate mutase, EC 3.5.4.16
   2,5-Diaminopyrimidine nucleoside triphosphate <=> 2,5-Diamino-6-(5'-triphosphoryl-3',4'-trihydroxy-2'-oxopentyl)- amino-4-oxopyrimidine  (cytosol)
   Genes: contig_2_732261_731707
   KEGG R05048; MetaNetX MNXR105383

4. 2-Amino-4-hydroxy-6-(erythro-1,2,3-trihydroxypropyl) dihydropteridine triphosphate hydrolase, EC 3.5.4.16
   2,5-Diamino-6-(5'-triphosphoryl-3',4'-trihydroxy-2'-oxopentyl)- amino-4-oxopyrimidine => H2O + 7,8-Dihydroneopterin 3'-triphosphate  (cytosol)
   Genes: contig_2_732261_731707
   KEGG R04639; MetaNetX MNXR105370

5. GTP 8,9-hydrolase, EC 3.5.4.16
   H2O + GTP => H+ + Formamidopyrimidine nucleoside triphosphate  (cytosol)
   Genes: contig_2_732261_731707
   MetaNetX MNXR105308